Pathway: Metabolic pathways - Streptomyces coeruleorubidus (part 9 of 10)
KEGG pathway scoe01100
Organism: Streptomyces coeruleorubidus (Prokaryotes > Bacteria > Actinomycetota > Streptomyces)
Derived from the reference map by orthology, which does not show that the pathway is active here.

## Further reactions
  4-Guanidinobutanoate <=> 4-Aminobutanoate. L-Arginine + 4-Aminobutanoate <=> L-Ornithine + 4-Guanidinobutanoate (R01989, EC 2.1.4.1). Catalysed by glycine amidinotransferase: CP976_38615.
  D-Arginine <=> 5-Guanidino-2-oxopentanoate. D-Arginine + H2O + Oxygen <=> 5-Guanidino-2-oxopentanoate + Ammonia + Hydrogen peroxide (R02923, EC 1.4.3.3). Catalysed by D-amino-acid oxidase: CP976_37000.
  Indole <=> L-Tryptophan. L-Serine + Indole <=> L-Tryptophan + H2O (R00674, EC 4.2.1.20). Catalysed by tryptophan synthase alpha chain: CP976_11825; tryptophan synthase beta chain: trpB.
  3-Dehydroshikimate <=> Shikimate. Shikimate + NAD+ <=> 3-Dehydroshikimate + NADH + H+ (R06847, EC 1.1.1.24). Catalysed by quinate/shikimate dehydrogenase (NAD+): CP976_36430.
  Pyridoxal phosphate <=> Pyridoxamine phosphate. Pyridoxamine phosphate + H2O + Oxygen <=> Pyridoxal phosphate + Ammonia + Hydrogen peroxide (R00277, EC 1.4.3.5). Catalysed by pyridoxamine 5'-phosphate oxidase: CP976_19405, pdxH.
  D-Gluconic acid <=> D-Glucono-1,5-lactone. D-Glucono-1,5-lactone + H2O <=> D-Gluconic acid (R01519, EC 3.1.1.17). Catalysed by gluconolactonase: CP976_19300.
  D-Gluconic acid <=> 6-Phospho-D-gluconate. ATP + D-Gluconic acid <=> ADP + 6-Phospho-D-gluconate (R01737, EC 2.7.1.12). Catalysed by gluconokinase: CP976_09500, CP976_41345.
  O-Phospho-L-serine <=> S-Sulfo-L-cysteine. O-Phospho-L-serine + Thiosulfate <=> S-Sulfo-L-cysteine + Orthophosphate (R12092, EC 2.8.5.1). Catalysed by S-sulfo-L-cysteine synthase (3-phospho-L-serine-dependent): CP976_38290.
  Tryptamine <=> Indole-3-acetaldehyde. Tryptamine + H2O + Oxygen <=> Indole-3-acetaldehyde + Ammonia + Hydrogen peroxide (R02173, EC 1.4.3.4). Catalysed by monoamine oxidase: CP976_23000.
  Androstenedione <=> Androsta-1,4-diene-3,17-dione. Androstenedione + Acceptor <=> Androsta-1,4-diene-3,17-dione + Reduced acceptor (R09884, EC 1.3.99.4). Catalysed by 3-oxosteroid 1-dehydrogenase: CP976_25160.
  3-Hydroxy-9,10-secoandrosta-1,3,5(10)-triene-9,17-dione <=> 3,4-Dihydroxy-9,10-secoandrosta-1,3,5(10)-triene-9,17-dione. 3-Hydroxy-9,10-secoandrosta-1,3,5(10)-triene-9,17-dione + Reduced FMN + Oxygen <=> 3,4-Dihydroxy-9,10-secoandrosta-1,3,5(10)-triene-9,17-dione + FMN + H2O (R09819, EC 1.14.14.12). Catalysed by 3-hydroxy-9,10-secoandrosta-1,3,5(10)-triene-9,17-dione monooxygenase reductase component: CP976_19435.
  3-[(3aS,4S,7aS)-7a-Methyl-1,5-dioxo-octahydro-1H-inden-4-yl]propanoate <=> 3-[(3aS,4S,7aS)-7a-Methyl-1,5-dioxo-octahydro-1H-inden-4-yl]propanoyl-CoA. ATP + 3-[(3aS,4S,7aS)-7a-Methyl-1,5-dioxo-octahydro-1H-inden-4-yl]propanoate + CoA <=> AMP + Diphosphate + 3-[(3aS,4S,7aS)-7a-Methyl-1,5-dioxo-octahydro-1H-inden-4-yl]propanoyl-CoA (R10769, EC 6.2.1.41). Catalysed by HIP---CoA ligase: CP976_19305.
  Thymine <=> Thymidine. Thymidine + Orthophosphate <=> Thymine + 2-Deoxy-D-ribose 1-phosphate (R01570, EC 2.4.2.4). Catalysed by thymidine phosphorylase: CP976_27150.
  Thymidine <=> dTMP. ATP + Thymidine <=> ADP + dTMP (R01567, EC 2.7.1.21). Catalysed by thymidine kinase: CP976_32070.
  dTTP <=> dTMP. dTTP + H2O <=> dTMP + Diphosphate (R11323, EC 3.6.1.-). Catalysed by nucleoside triphosphate pyrophosphatase: CP976_27320.
  Thymidine <=> dTMP. dTMP + H2O <=> Thymidine + Orthophosphate (R01569, EC 3.1.3.5). Catalysed by 5'-nucleotidase: CP976_02495, CP976_20585; 5'-nucleotidase: CP976_16565.
  7,8-Diaminononanoate <=> 8-Amino-7-(carboxyamino)nonanoate. 7,8-Diaminononanoate + CO2 <=> 8-Amino-7-(carboxyamino)nonanoate (R12933, EC 6.3.3.3). Catalysed by dethiobiotin synthetase: bioD.
  3-Hydroxypimeloyl-CoA <=> 3-Oxopimeloyl-CoA. 3-Hydroxypimeloyl-CoA + NAD+ <=> 3-Oxopimeloyl-CoA + NADH + H+ (R05305, EC 1.1.1.35). Catalysed by 3-hydroxyacyl-CoA dehydrogenase / enoyl-CoA hydratase / 3-hydroxybutyryl-CoA epimerase: CP976_36955.
  3-Oxopimeloyl-CoA <=> Glutaryl-CoA. 3-Oxopimeloyl-CoA + CoA <=> Glutaryl-CoA + Acetyl-CoA (R05586, EC 2.3.1.16). Catalysed by acetyl-CoA acyltransferase: CP976_03060, CP976_11710, CP976_13635, CP976_07550, CP976_33235.
  Biotin <=> Biotinyl-5'-AMP. ATP + Biotin <=> Diphosphate + Biotinyl-5'-AMP (R01074, EC 6.3.4.15). Catalysed by BirA family transcriptional regulator, biotin operon repressor / biotin---[acetyl-CoA-carboxylase] ligase: CP976_27340.
  Biotinyl-5'-AMP <=> Holo-[carboxylase]. Biotinyl-5'-AMP + Apo-[carboxylase] <=> AMP + Holo-[carboxylase] (R05145, EC 6.3.4.15). Catalysed by BirA family transcriptional regulator, biotin operon repressor / biotin---[acetyl-CoA-carboxylase] ligase: CP976_27340.
  (S)-Allantoin <=> (R)(-)-Allantoin (R03925, EC 5.1.99.3). Catalysed by allantoin racemase: CP976_11450.
  Urea <=> Urea-1-carboxylate. ATP + Urea + HCO3- <=> ADP + Orthophosphate + Urea-1-carboxylate (R00774, EC 6.3.4.6). Catalysed by urea/guanidine carboxylase: uca (CP976_04100).
  Urea-1-carboxylate <=> CO2. Urea-1-carboxylate + H2O <=> 2 CO2 + 2 Ammonia (R00005, EC 3.5.1.54). Catalysed by allophanate hydrolase: CP976_04105.
  Urea <=> HCO3-. Urea + 2 H2O <=> HCO3- + 2 Ammonia (R13420, EC 3.5.1.5). Catalysed by urease subunit alpha: CP976_06545; urease subunit beta: CP976_06550; urease subunit gamma: CP976_06555.
  HCO3- <=> CO2. HCO3- + H+ <=> CO2 + H2O (R10092, EC 4.2.1.1). Catalysed by carbonic anhydrase: CP976_04865, CP976_12110, CP976_14510, CP976_23905, CP976_33420, CP976_40060.
  ADP-glucose <=> alpha-Maltose 1-phosphate. ADP-glucose + D-Glucose 1-phosphate <=> ADP + alpha-Maltose 1-phosphate (R11530, EC 2.4.1.342). Catalysed by alpha-maltose-1-phosphate synthase: glgA (CP976_37830).
  alpha-Maltose 1-phosphate <=> Amylose. alpha-Maltose 1-phosphate + Amylose(n) <=> Orthophosphate + Amylose(n+2) (R09994, EC 2.4.99.16). Catalysed by starch synthase (maltosyl-transferring): CP976_40525.
  Starch <=> Dextrin. Starch <=> Dextrin + Maltose (R02112, EC 3.2.1.1). Catalysed by alpha-amylase: CP976_12820; maltose alpha-D-glucosyltransferase / alpha-amylase: treS (CP976_29950), treS (CP976_40520).
  Maltodextrin <=> Maltose. Maltodextrin + H2O <=> Maltose (R11262, EC 3.2.1.1). Catalysed by alpha-amylase: CP976_12820; maltose alpha-D-glucosyltransferase / alpha-amylase: treS.
  Maltose <=> D-Glucose. Maltose + H2O <=> 2 D-Glucose (R00028, EC 3.2.1.20). Catalysed by alpha-glucosidase: CP976_07920, CP976_11115, CP976_12825, CP976_22655, CP976_22790, CP976_34510.
  Maltose <=> alpha,alpha-Trehalose (R01557, EC 5.4.99.16). Catalysed by maltose alpha-D-glucosyltransferase / alpha-amylase: treS.
  Maltose <=> D-Glucose. Amylose + n D-Glucose <=> n Maltose (R05196, EC 2.4.1.25). Catalysed by 4-alpha-glucanotransferase: malQ.
  Maltose <=> alpha-Maltose 1-phosphate. ATP + Maltose <=> ADP + alpha-Maltose 1-phosphate (R09945, EC 2.7.1.175). Catalysed by maltokinase: CP976_29945, CP976_40515.
  S-Adenosyl-L-homocysteine <=> S-Inosyl-L-homocysteine. S-Adenosyl-L-homocysteine + H2O <=> S-Inosyl-L-homocysteine + Ammonia (R00193, EC 3.5.4.28). Catalysed by 5-methylthioadenosine/S-adenosylhomocysteine deaminase: CP976_02535, CP976_11415.
  4a-Hydroxytetrahydrobiopterin <=> Dihydrobiopterin. 4a-Hydroxytetrahydrobiopterin <=> Dihydrobiopterin + H2O (R04734, EC 4.2.1.96). Catalysed by 4a-hydroxytetrahydrobiopterin dehydratase: CP976_36035.
  Naringenin 7-O-beta-D-glucoside <=> Naringin. Naringin + H2O <=> Naringenin 7-O-beta-D-glucoside + beta-L-Rhamnose (R13064, EC 3.2.1.40). Catalysed by alpha-L-rhamnosidase: CP976_03705, CP976_03725.
  Naringenin <=> Naringenin 7-O-beta-D-glucoside. Naringenin 7-O-beta-D-glucoside + H2O <=> Naringenin + beta-D-Glucose (R13081, EC 3.2.1.21). Catalysed by beta-glucosidase: CP976_13975, CP976_31270, CP976_33480, CP976_37780; beta-glucosidase: CP976_00525, CP976_03685, CP976_14760, CP976_16320, CP976_41380.
  Tyramine <=> 4-Hydroxyphenylacetaldehyde. Tyramine + H2O + Oxygen <=> 4-Hydroxyphenylacetaldehyde + Ammonia + Hydrogen peroxide (R02382, EC 1.4.3.4). Catalysed by monoamine oxidase: CP976_23000.
  L-2,4-Diaminobutanoate <=> 1,3-Diaminopropane. L-2,4-Diaminobutanoate <=> 1,3-Diaminopropane + CO2 (R07650, EC 4.1.1.86). Catalysed by L-2,4-diaminobutyrate decarboxylase: CP976_11645.
  Ectoine <=> 5-Hydroxyectoine. Ectoine + 2-Oxoglutarate + Oxygen <=> 5-Hydroxyectoine + Succinate + CO2 (R08050, EC 1.14.11.55). Catalysed by ectoine hydroxylase: thpD (CP976_10605).
  (S)-4-Hydroxymandelonitrile <=> Dhurrin. Dhurrin + H2O <=> (S)-4-Hydroxymandelonitrile + beta-D-Glucose (R10035, EC 3.2.1.21). Catalysed by beta-glucosidase: CP976_13975, CP976_31270, CP976_33480, CP976_37780; beta-glucosidase: CP976_00525, CP976_03685, CP976_14760, CP976_16320, CP976_41380.
  N-Acylsphingosine <=> Glucosylceramide. Glucosylceramide + H2O <=> D-Glucose + N-Acylsphingosine (R01498, EC 3.2.1.45). Catalysed by glucosylceramidase: CP976_37790.
  Galactosylceramide <=> GM4. Galactosylceramide + N-Acetylneuraminate <=> GM4 + H2O (R04018, EC 3.2.1.18). Catalysed by sialidase-1: CP976_13000, CP976_36110.
  Reduced FMN <=> FMN. Reduced FMN + NADP+ <=> FMN + NADPH + H+ (R05706, EC 1.5.1.38). Catalysed by FMN reductase: ssuE, CP976_42595.
  Reduced FMN <=> Prenylated FMNH2. Dimethylallyl phosphate + Reduced FMN <=> Prenylated FMNH2 + Orthophosphate (R11225, EC 2.5.1.129). Catalysed by flavin prenyltransferase: CP976_03625, CP976_25090.
  Formaldehyde <=> Formate. Formaldehyde + NAD+ + H2O <=> Formate + NADH + H+ (R00604, EC 1.2.1.46). Catalysed by glutathione-independent formaldehyde dehydrogenase: CP976_18565.
  S-(Hydroxymethyl)glutathione <=> S-Formylglutathione. S-(Hydroxymethyl)glutathione + NAD+ <=> S-Formylglutathione + NADH + H+ (R06983, EC 1.1.1.284). Catalysed by S-(hydroxymethyl)glutathione dehydrogenase / alcohol dehydrogenase: CP976_09665, CP976_13460.
  (GalNAc)2 (GlcA)1 (S)2 <=> DWA-2. G12336 + H2O <=> DWA-2 + N-Acetylgalactosamine 4-sulfate (R07825, EC 3.2.1.35). Catalysed by hyaluronoglucosaminidase: CP976_15550.
  D-Galacturonate <=> D-Galactaro-1,5-lactone. D-Galacturonate + NAD+ <=> D-Galactaro-1,5-lactone + NADH + H+ (R10841, EC 1.1.1.203). Catalysed by uronate dehydrogenase: CP976_10840.
  dTDP-3-amino-2,3,6-trideoxy-4-keto-D-glucose <=> dTDP-3-amino-2,3,6-trideoxy-C-methyl-D-erythro-hexopyranos-4-ulose. dTDP-3-amino-2,3,6-trideoxy-4-keto-D-glucose + S-Adenosyl-L-methionine <=> dTDP-3-amino-2,3,6-trideoxy-C-methyl-D-erythro-hexopyranos-4-ulose + S-Adenosyl-L-homocysteine (R06627). Catalysed by methylation protein EvaC: CP976_33005.
  dTDP-3-amino-2,3,6-trideoxy-C-methyl-D-erythro-hexopyranos-4-ulose <=> dTDP-L-4-oxovancosamine (R06628, EC 5.1.3.-). Catalysed by 5-epimerase: CP976_32990.
  Dopamine <=> 3,4-Dihydroxyphenylacetaldehyde. Dopamine + H2O + Oxygen <=> 3,4-Dihydroxyphenylacetaldehyde + Ammonia + Hydrogen peroxide (R04300, EC 1.4.3.4). Catalysed by monoamine oxidase: CP976_23000.
  3-Methoxytyramine <=> 3-Methoxy-4-hydroxyphenylacetaldehyde. 3-Methoxytyramine + H2O + Oxygen <=> 3-Methoxy-4-hydroxyphenylacetaldehyde + Hydrogen peroxide + Ammonia (R04890, EC 1.4.3.4). Catalysed by monoamine oxidase: CP976_23000.
  5-Oxoproline <=> L-Glutamate. ATP + 5-Oxoproline + 2 H2O <=> ADP + Orthophosphate + L-Glutamate (R00251, EC 3.5.2.9). Catalysed by 5-oxoprolinase (ATP-hydrolysing) subunit A: CP976_08010.
  Propanoate <=> Propanoyl-CoA. ATP + Propanoate + CoA <=> ADP + Orthophosphate + Propanoyl-CoA (R00920, EC 6.2.1.13). Catalysed by acetate---CoA ligase (ADP-forming): CP976_04315, CP976_19425.
  Propanoate <=> Propanoyl-CoA. ATP + Propanoate + CoA <=> AMP + Diphosphate + Propanoyl-CoA (R00925, EC 6.2.1.1, 6.2.1.17). Catalysed by acetyl-CoA synthetase: acs, CP976_34605; propionyl-CoA synthetase: CP976_04015.
  Propanoate <=> Propanoyl phosphate. ATP + Propanoate <=> ADP + Propanoyl phosphate (R01353, EC 2.7.2.1). Catalysed by acetate kinase: CP976_29810.
  D-Tagatose 6-phosphate <=> D-Tagatose 1,6-bisphosphate. D-Tagatose 6-phosphate + ATP <=> D-Tagatose 1,6-bisphosphate + ADP (R03236, EC 2.7.1.11). Catalysed by ATP-dependent phosphofructokinase / diphosphate-dependent phosphofructokinase: CP976_06445, CP976_12250, CP976_29820.
  myo-Inositol 4-phosphate <=> myo-Inositol. myo-Inositol 4-phosphate + H2O <=> myo-Inositol + Orthophosphate (R01186, EC 3.1.3.25). Catalysed by myo-inositol-1(or 4)-monophosphatase: CP976_32105, CP976_41530.
  Glycerone <=> Glycerone phosphate. Phosphoenolpyruvate + Glycerone <=> Pyruvate + Glycerone phosphate (R01012, EC 2.7.1.121). Catalysed by phosphoenolpyruvate---glycerone phosphotransferase subunit DhaK: dhaK (CP976_01405); phosphoenolpyruvate---glycerone phosphotransferase subunit DhaL: dhaL (CP976_01410); phosphoenolpyruvate---glycerone phosphotransferase subunit DhaM: CP976_01415.
  4-Aminobutyraldehyde <=> 4-Aminobutanoate. 4-Aminobutyraldehyde + NADP+ + H2O <=> 4-Aminobutanoate + NADPH + H+ (R01986, EC 1.2.1.3). Catalysed by aldehyde dehydrogenase (NAD+): CP976_03010, CP976_09670, CP976_13565, CP976_24255, CP976_27265.
  4-Aminobutyraldehyde <=> 4-Aminobutanoate. 4-Aminobutyraldehyde + NAD+ + H2O <=> 4-Aminobutanoate + NADH + H+ (R02549, EC 1.2.1.3). Catalysed by aldehyde dehydrogenase (NAD+): CP976_03010, CP976_09670, CP976_13565, CP976_24255, CP976_27265.
  Putrescine <=> N-Acetylputrescine. Acetyl-CoA + Putrescine <=> CoA + N-Acetylputrescine (R01154, EC 2.3.1.57). Catalysed by diamine N-acetyltransferase: CP976_20080.
  Putrescine <=> 4-Aminobutyraldehyde. Putrescine + 2-Oxoglutarate <=> 4-Aminobutyraldehyde + L-Glutamate (R01155, EC 2.6.1.82). Catalysed by putrescine aminotransferase: CP976_32290.
  L-Noradrenaline <=> 3,4-Dihydroxymandelaldehyde. L-Noradrenaline + H2O + Oxygen <=> 3,4-Dihydroxymandelaldehyde + Ammonia + Hydrogen peroxide (R02532, EC 1.4.3.4). Catalysed by monoamine oxidase: CP976_23000.
  3,4-Dihydroxymandelaldehyde <=> L-Adrenaline. L-Adrenaline + H2O + Oxygen <=> 3,4-Dihydroxymandelaldehyde + Methylamine + Hydrogen peroxide (R02919, EC 1.4.3.4). Catalysed by monoamine oxidase: CP976_23000.
  L-Metanephrine <=> 3-Methoxy-4-hydroxyphenylglycolaldehyde. L-Metanephrine + H2O + Oxygen <=> 3-Methoxy-4-hydroxyphenylglycolaldehyde + Hydrogen peroxide + Methylamine (R04894, EC 1.4.3.4). Catalysed by monoamine oxidase: CP976_23000.
  3,4-Dihydroxymandelaldehyde <=> 3,4-Dihydroxyphenylethyleneglycol. 3,4-Dihydroxyphenylethyleneglycol + NAD+ <=> 3,4-Dihydroxymandelaldehyde + NADH + H+ (R04880, EC 1.1.1.1). Catalysed by S-(hydroxymethyl)glutathione dehydrogenase / alcohol dehydrogenase: CP976_09665, CP976_13460; alcohol dehydrogenase, propanol-preferring: CP976_03905, CP976_15885.
  L-Normetanephrine <=> 3-Methoxy-4-hydroxyphenylglycolaldehyde. L-Normetanephrine + H2O + Oxygen <=> 3-Methoxy-4-hydroxyphenylglycolaldehyde + Ammonia + Hydrogen peroxide (R04893, EC 1.4.3.4). Catalysed by monoamine oxidase: CP976_23000.
  Creatinine <=> N-Methylhydantoin. Creatinine + H2O <=> N-Methylhydantoin + Ammonia (R02922, EC 3.5.4.21). Catalysed by cytosine/creatinine deaminase: CP976_25850.
  L-Glutamate 5-semialdehyde <=> L-Glutamate. L-Glutamate 5-semialdehyde + NAD+ + H2O <=> L-Glutamate + NADH + H+ (R00245, EC 1.2.1.88). Catalysed by 1-pyrroline-5-carboxylate dehydrogenase: pruA.
  Parapyruvate <=> Pyruvate. Parapyruvate <=> 2 Pyruvate (R00008, EC 4.1.3.17). Catalysed by 4-hydroxy-4-methyl-2-oxoglutarate aldolase: CP976_14325.
  D-Galactose <=> D-Tagatose (R13545, EC 5.3.1.4). Catalysed by L-arabinose isomerase: CP976_04845.
  Arabinan <=> L-Arabinose. Arabinan + H2O <=> Arabinan + L-Arabinose (R01762, EC 3.2.1.55). Catalysed by alpha-L-arabinofuranosidase: CP976_14120.
  Lactose <=> alpha-D-Glucose + D-Galactose. Lactose + H2O <=> alpha-D-Glucose + D-Galactose (R01678, EC 3.2.1.23). Catalysed by beta-galactosidase: CP976_34225, CP976_35195, CP976_36555, CP976_39130.
  Raffinose <=> Sucrose. Raffinose + H2O <=> D-Galactose + Sucrose (R01103, EC 3.2.1.22). Catalysed by alpha-galactosidase: CP976_00460, CP976_00700, CP976_00715, CP976_04765, CP976_16325, CP976_37165.
  Raffinose <=> Melibiose. Raffinose + H2O <=> Melibiose + D-Fructose (R02410, EC 3.2.1.26). Catalysed by beta-fructofuranosidase: CP976_37785, CP976_40650.
  Melibiose <=> D-Glucose. Melibiose + H2O <=> D-Galactose + D-Glucose (R01101, EC 3.2.1.22). Catalysed by alpha-galactosidase: CP976_00460, CP976_00700, CP976_00715, CP976_04765, CP976_16325, CP976_37165.
  Stachyose <=> D-Gal alpha 1->6D-Gal alpha 1->6D-Glucose. Stachyose + H2O <=> D-Gal alpha 1->6D-Gal alpha 1->6D-Glucose + D-Fructose (R03635, EC 3.2.1.26). Catalysed by beta-fructofuranosidase: CP976_37785, CP976_40650.
  D-Gal alpha 1->6D-Gal alpha 1->6D-Glucose <=> D-Galactose. D-Gal alpha 1->6D-Gal alpha 1->6D-Glucose + H2O <=> D-Galactose + Melibiose (R05549, EC 3.2.1.22). Catalysed by alpha-galactosidase: CP976_00460, CP976_00700, CP976_00715, CP976_04765, CP976_16325, CP976_37165.
  Raffinose <=> Stachyose. Stachyose + H2O <=> Raffinose + D-Galactose (R03634, EC 3.2.1.22). Catalysed by alpha-galactosidase: CP976_00460, CP976_00700, CP976_00715, CP976_04765, CP976_16325, CP976_37165.
  sn-Glycerol 3-phosphate <=> Glycerol. sn-Glycerol 3-phosphate + H2O <=> Glycerol + Orthophosphate (R00841, EC 3.1.3.21). Catalysed by glycerol-1-phosphatase: CP976_10125.
  sn-Glycerol 3-phosphate <=> Glycerone phosphate. sn-Glycerol 3-phosphate + NAD+ <=> Glycerone phosphate + NADH + H+ (R00842, EC 1.1.1.94). Catalysed by glycerol-3-phosphate dehydrogenase (NAD(P)+): CP976_30735.
  sn-Glycerol 3-phosphate <=> Glycerone phosphate. sn-Glycerol 3-phosphate + NADP+ <=> Glycerone phosphate + NADPH + H+ (R00844, EC 1.1.1.94). Catalysed by glycerol-3-phosphate dehydrogenase (NAD(P)+): CP976_30735.
  sn-Glycerol 3-phosphate <=> Glycerol. ATP + Glycerol <=> ADP + sn-Glycerol 3-phosphate (R00847, EC 2.7.1.30). Catalysed by glycerol kinase: CP976_02600, glpK (CP976_07950), glpK (CP976_09385).
  sn-Glycerol 3-phosphate <=> Glycerone phosphate. sn-Glycerol 3-phosphate + FAD <=> Glycerone phosphate + FADH2 (R00848, EC 1.1.5.3). Catalysed by glycerol-3-phosphate dehydrogenase: CP976_09390, CP976_26470.
  1,2-Diacyl-sn-glycerol <=> Phosphatidate. ATP + 1,2-Diacyl-sn-glycerol <=> ADP + Phosphatidate (R02240, EC 2.7.1.107). Catalysed by diacylglycerol kinase (ATP): CP976_09235.
  N-Acetyl-D-glucosamine 6-phosphate <=> D-Glucosamine 6-phosphate. N-Acetyl-D-glucosamine 6-phosphate + H2O <=> D-Glucosamine 6-phosphate + Acetate (R02059, EC 3.5.1.25). Catalysed by N-acetylglucosamine-6-phosphate deacetylase: nagA (CP976_20050).
  N-Acetyl-D-glucosamine 6-phosphate <=> N-Acetylmuramic acid 6-phosphate. (R)-Lactate + N-Acetyl-D-glucosamine 6-phosphate <=> N-Acetylmuramic acid 6-phosphate + H2O (R08555, EC 4.2.1.126). Catalysed by N-acetylmuramic acid 6-phosphate etherase: murQ (CP976_19970).
  cis-4-Hydroxy-D-proline <=> 1-Pyrroline-4-hydroxy-2-carboxylate. cis-4-Hydroxy-D-proline + Oxygen <=> 1-Pyrroline-4-hydroxy-2-carboxylate + Hydrogen peroxide (R04221, EC 1.4.3.3). Catalysed by D-amino-acid oxidase: CP976_37000.
  1-Aminocyclopropane-1-carboxylate <=> 2-Oxobutanoate. 1-Aminocyclopropane-1-carboxylate + H2O <=> 2-Oxobutanoate + Ammonia (R00997, EC 3.5.99.7). Catalysed by 1-aminocyclopropane-1-carboxylate deaminase: CP976_10915.
  Phytic acid <=> D-myo-Inositol 1,2,4,5,6-pentakisphosphate. Phytic acid + H2O <=> D-myo-Inositol 1,2,4,5,6-pentakisphosphate + Orthophosphate (R03371, EC 3.1.3.8). Catalysed by 3-phytase: CP976_41350.
  Lactosylceramide <=> Globotriaosylceramide. H2O + Globotriaosylceramide <=> D-Galactose + Lactosylceramide (R05961, EC 3.2.1.22). Catalysed by alpha-galactosidase: CP976_00460, CP976_00700, CP976_00715, CP976_04765, CP976_16325, CP976_37165.
  Globotriaosylceramide <=> Globoside. H2O + Globoside <=> N-Acetyl-D-galactosamine + Globotriaosylceramide (R05963, EC 3.2.1.52). Catalysed by hexosaminidase: CP976_16230, CP976_17190, CP976_26980.
  GM3 <=> GM2. GM2 + H2O <=> GM3 + N-Acetyl-D-galactosamine (R06004, EC 3.2.1.52). Catalysed by hexosaminidase: CP976_16230, CP976_17190, CP976_26980.
  Pectate <=> 4-(4-Deoxy-alpha-D-gluc-4-enuronosyl)-D-galacturonate. Pectate <=> 4-(4-Deoxy-alpha-D-gluc-4-enuronosyl)-D-galacturonate + Pectate (R02361, EC 4.2.2.2). Catalysed by pectate lyase: CP976_05245, CP976_10700, CP976_10715, CP976_10750, CP976_24720; pectate lyase: CP976_05250, CP976_10680.
  CDP-diacylglycerol <=> Phosphatidylglycerophosphate. CDP-diacylglycerol + sn-Glycerol 3-phosphate <=> CMP + Phosphatidylglycerophosphate (R01801, EC 2.7.8.5). Catalysed by CDP-diacylglycerol---glycerol-3-phosphate 3-phosphatidyltransferase: pgsA (CP976_31595).
  CDP-diacylglycerol + Phosphatidylglycerol <=> Cardiolipin. Phosphatidylglycerol + CDP-diacylglycerol <=> Cardiolipin + CMP (R02030, EC 2.7.8.41). Catalysed by cardiolipin synthase (CMP-forming): CP976_07875.
  D-Glucose 6-phosphate <=> D-Glucose. ATP + D-Glucose <=> ADP + D-Glucose 6-phosphate (R00299, EC 2.7.1.2). Catalysed by glucokinase: CP976_05060, CP976_12285, CP976_20045, CP976_34910.
  D-Glucose 6-phosphate <=> D-Fructose 6-phosphate (R00771, EC 5.3.1.9). Catalysed by glucose-6-phosphate isomerase: CP976_11145, CP976_36455; glucose/mannose-6-phosphate isomerase: CP976_38420.
  D-Glucose 6-phosphate <=> 1D-myo-Inositol 3-phosphate (R07324, EC 5.5.1.4). Catalysed by myo-inositol-1-phosphate synthase: CP976_21920, CP976_36205.
  D-Ornithine <=> 5-Amino-2-oxopentanoic acid. D-Ornithine + H2O + Oxygen <=> 5-Amino-2-oxopentanoic acid + Ammonia + Hydrogen peroxide (R02457, EC 1.4.3.3). Catalysed by D-amino-acid oxidase: CP976_37000.
  D-Ornithine <=> D-Arginine. D-Arginine + H2O <=> D-Ornithine + Urea (R02458, EC 3.5.3.10). Catalysed by guanidinobutyrase / D-arginase: speB (CP976_16135).
  Lactosylceramide <=> Glucosylceramide. Lactosylceramide + H2O <=> Glucosylceramide + D-Galactose (R03355, EC 3.2.1.23). Catalysed by beta-galactosidase: CP976_34225, CP976_35195, CP976_36555, CP976_39130.
  Lactosylceramide sulfate <=> Gangliotriaosylceramide-II3 sulfate. Gangliotriaosylceramide-II3 sulfate + H2O <=> Lactosylceramide sulfate + N-Acetyl-D-galactosamine (R12963, EC 3.2.1.52). Catalysed by hexosaminidase: CP976_16230, CP976_17190, CP976_26980.
  Glutathione <=> Cys-Gly. Glutathione + H2O <=> Cys-Gly + L-Glutamate (R00494, EC 3.4.19.13). Catalysed by gamma-glutamyltranspeptidase / glutathione hydrolase: ggt (CP976_35055), CP976_35130.
  Cys-Gly <=> Glycine + L-Cysteine. Cys-Gly + H2O <=> L-Cysteine + Glycine (R00899, EC 3.4.11.1, 3.4.11.2). Catalysed by leucyl aminopeptidase: CP976_12600; aminopeptidase N: pepN (CP976_11650), pepN (CP976_15405), pepN (CP976_15500).
  Glutathione <=> (5-L-Glutamyl)-L-amino acid. Glutathione + L-Amino acid <=> Cys-Gly + (5-L-Glutamyl)-L-amino acid (R01262, EC 2.3.2.2). Catalysed by gamma-glutamyltranspeptidase / glutathione hydrolase: ggt, CP976_35130.
  R-S-Glutathione <=> R-S-Cysteinylglycine. R-S-Glutathione + H2O <=> R-S-Cysteinylglycine + L-Glutamate (R03916, EC 2.3.2.2). Catalysed by gamma-glutamyltranspeptidase / glutathione hydrolase: ggt, CP976_35130.
  R-S-Cysteinylglycine <=> S-Substituted L-cysteine. R-S-Cysteinylglycine + H2O <=> S-Substituted L-cysteine + Glycine (R04951, EC 3.4.11.1, 3.4.11.2). Catalysed by leucyl aminopeptidase: CP976_12600; aminopeptidase N: pepN.
  Glutathione disulfide <=> Glutathione. Hydrogen peroxide + 2 Glutathione <=> Glutathione disulfide + 2 H2O (R00274, EC 1.11.1.9). Catalysed by glutathione peroxidase: CP976_19050.
  L-Fuculose 1-phosphate <=> Glycerone phosphate. L-Fuculose 1-phosphate <=> Glycerone phosphate + (S)-Lactaldehyde (R02262, EC 4.1.2.17). Catalysed by L-fuculose-phosphate aldolase: CP976_10490.
  L-Fucose <=> L-Fucono-1,5-lactone. L-Fucose + NAD+ <=> L-Fucono-1,5-lactone + NADH + H+ (R08926, EC 1.1.1.122). Catalysed by D-threo-aldose 1-dehydrogenase: CP976_37930.
  L-Fucono-1,5-lactone <=> L-Fuconate. L-Fucono-1,5-lactone + H2O <=> L-Fuconate (R10689, EC 3.1.1.120). Catalysed by L-fucono-1,5-lactonase: CP976_37940.
  Nitroalkane <=> Nitrite. Ethylnitronate + Oxygen + Reduced FMN <=> Acetaldehyde + Nitrite + FMN + H2O (R00025, EC 1.13.12.16). Catalysed by nitronate monooxygenase: CP976_14885.
  Peptide <=> L-Proline. Peptide + H2O <=> L-Proline + Peptide (R00135, EC 3.4.11.5). Catalysed by proline iminopeptidase: pip (CP976_22825).
  4-Carboxy-4-hydroxy-2-oxoadipate <=> Oxaloacetate. 4-Carboxy-4-hydroxy-2-oxoadipate <=> Oxaloacetate + Pyruvate (R00350, EC 4.1.3.17). Catalysed by 4-hydroxy-4-methyl-2-oxoglutarate aldolase: CP976_14325.
  4-Hydroxy-2-oxoglutarate <=> Glyoxylate. 4-Hydroxy-2-oxoglutarate <=> Pyruvate + Glyoxylate (R00470, EC 4.1.3.42). Catalysed by 2-dehydro-3-deoxyphosphogluconate aldolase / (4S)-4-hydroxy-2-oxoglutarate aldolase: CP976_01995, CP976_13430.
  L-Asparagine <=> L-Aspartate. ATP + L-Aspartate + L-Glutamine + H2O <=> AMP + Diphosphate + L-Asparagine + L-Glutamate (R00578, EC 6.3.5.4). Catalysed by asparagine synthase (glutamine-hydrolysing): asnB (CP976_05735), CP976_14770, CP976_30655.
  ITP <=> IMP. ITP + H2O <=> IMP + Diphosphate (R00720, EC 3.6.1.66). Catalysed by XTP/dITP diphosphohydrolase: rdgB.
  ITP <=> IDP. ATP + IDP <=> ADP + ITP (R00722, EC 2.7.4.6). Catalysed by nucleoside-diphosphate kinase: CP976_15200.
  Ethanol <=> Acetaldehyde. Ethanol + NADP+ <=> Acetaldehyde + NADPH + H+ (R00746, EC 1.1.1.2). Catalysed by alcohol dehydrogenase (NADP+): CP976_13785, CP976_27405.
  Ethanol <=> Acetaldehyde. Ethanol + NAD+ <=> Acetaldehyde + NADH + H+ (R00754, EC 1.1.1.1). Catalysed by S-(hydroxymethyl)glutathione dehydrogenase / alcohol dehydrogenase: CP976_09665, CP976_13460; alcohol dehydrogenase, propanol-preferring: CP976_03905, CP976_15885.
  Dolichyl phosphate D-mannose <=> GDP-mannose + Dolichyl phosphate. GDP-mannose + Dolichyl phosphate <=> GDP + Dolichyl phosphate D-mannose (R01009, EC 2.4.1.83). Catalysed by dolichol-phosphate mannosyltransferase: CP976_08095, CP976_27520.
  D-Ribose <=> D-Ribose 5-phosphate. ATP + D-Ribose <=> ADP + D-Ribose 5-phosphate (R01051, EC 2.7.1.15). Catalysed by ribokinase: CP976_15980.
  5-Methylcytosine <=> Thymine. 5-Methylcytosine + H2O <=> Thymine + Ammonia (R01411, EC 3.5.4.1). Catalysed by cytosine/creatinine deaminase: CP976_25850.
  1,4-beta-D-Xylan <=> D-Xylose. D-Xylose + 1,4-beta-D-Xylan <=> 1,4-beta-D-Xylan + H2O (R01433, EC 3.2.1.37). Catalysed by xylan 1,4-beta-xylosidase: CP976_00705, CP976_33955.
  D-Xylose <=> D-Xylulose (R01432, EC 5.3.1.5). Catalysed by xylose isomerase: xylA.
  D-Xylose <=> Xylitol. Xylitol + Oxygen <=> D-Xylose + Hydrogen peroxide (R07152, EC 1.1.3.41). Catalysed by alditol oxidase: CP976_34260.
  Cob(I)alamin <=> Cobamide coenzyme. ATP + Cob(I)alamin <=> Triphosphate + Cobamide coenzyme (R01492, EC 2.5.1.17). Catalysed by cob(I)alamin adenosyltransferase: CP976_29565; cob(I)alamin adenosyltransferase: cobO.
  Deoxycytidine <=> dCMP. dCMP + H2O <=> Deoxycytidine + Orthophosphate (R01664, EC 3.1.3.5). Catalysed by 5'-nucleotidase: CP976_02495, CP976_20585; 5'-nucleotidase: CP976_16565.
  Pyridoxal <=> Pyridoxine. Pyridoxine + NADP+ <=> Pyridoxal + NADPH + H+ (R01708, EC 1.1.1.65). Catalysed by pyridoxine 4-dehydrogenase: CP976_00910, CP976_24975, CP976_39700.
  Pyridoxal <=> Pyridoxamine. Pyridoxamine + H2O + Oxygen <=> Pyridoxal + Ammonia + Hydrogen peroxide (R01710, EC 1.4.3.5). Catalysed by pyridoxamine 5'-phosphate oxidase: CP976_19405, pdxH.
  Pyridoxal <=> Pyridoxine. Pyridoxine + Oxygen <=> Pyridoxal + Hydrogen peroxide (R01711, EC 1.4.3.5). Catalysed by pyridoxamine 5'-phosphate oxidase: CP976_19405, pdxH.
  (R)-S-Lactoylglutathione <=> (R)-Lactate. (R)-S-Lactoylglutathione + H2O <=> Glutathione + (R)-Lactate (R01736, EC 3.1.2.6). Catalysed by hydroxyacylglutathione hydrolase: CP976_08490.
  Quinate <=> 3-Dehydroquinate. Quinate + NAD+ <=> 3-Dehydroquinate + NADH + H+ (R01872, EC 1.1.1.24). Catalysed by quinate/shikimate dehydrogenase (NAD+): CP976_36430.
  O-Acetyl-L-homoserine <=> L-Homocysteine. O-Acetyl-L-homoserine + Thiosulfate + Thioredoxin + H+ <=> L-Homocysteine + Sulfite + Thioredoxin disulfide + Acetate (R02026). Catalysed by cystathionine gamma-synthase: CP976_27445.
  Imidazole-4-acetaldehyde <=> Imidazole-4-acetate. Imidazole-4-acetaldehyde + NAD+ + H2O <=> Imidazole-4-acetate + NADH + H+ (R04065, EC 1.2.1.3). Catalysed by aldehyde dehydrogenase (NAD+): CP976_03010, CP976_09670, CP976_13565, CP976_24255, CP976_27265.
  N-Methylhistamine <=> Methylimidazole acetaldehyde. N-Methylhistamine + H2O + Oxygen <=> Methylimidazole acetaldehyde + Ammonia + Hydrogen peroxide (R04674, EC 1.4.3.4). Catalysed by monoamine oxidase: CP976_23000.
  Mannitol <=> D-Mannitol 1-phosphate. D-Mannitol 1-phosphate + H2O <=> Mannitol + Orthophosphate (R02167, EC 3.1.3.22). Catalysed by mannitol-1-/sugar-/sorbitol-6-phosphatase: CP976_08835, CP976_13740, CP976_38560.
  Nicotinamide-beta-riboside <=> Nicotinamide. Nicotinamide-beta-riboside + Orthophosphate <=> Nicotinamide + alpha-D-Ribose 1-phosphate (R02294, EC 2.4.2.1). Catalysed by purine-nucleoside phosphorylase: CP976_27290; purine-nucleoside phosphorylase: deoD.
